One subsystem of GCF_009876425.1 (pascalaldo/bigg_models_data), a genome-scale metabolic model of an organism or community that the file does not name: 4 reactions and 3 genes.
The model file names no subsystems; reactions are grouped by the subsystem or pathway that their identifiers have in BiGG, VMH, KEGG or MetaCyc, so a group may be only a fragment of its pathway.

reaction | equation | compartment | EC | gene rule | PMID
Dihydrodipicolinate reductase (NADH) reversible | 2,3-Dihydrodipicolinate + H+ + NADH → NAD+ + 2,3,4,5-Tetrahydrodipicolinate | cytosol | 1.3.1.26 | CLOINNGCF_009876425_00060 | -
L-2,3,4,5-tetrahydrodipicolinate N2-acetyltransferase | Acetyl-CoA + H2O + 2,3,4,5-Tetrahydrodipicolinate ⇌ CoA + N-Acetyl-L-2-amino-6-oxopimelate | cytosol | 2.3.1.-, 2.3.1.89 | CLOINNGCF_009876425_00055 | -
E N-acetyl-L,L-diaminopimelate aminotransferase | L-Glutamate + N-Acetyl-L-2-amino-6-oxopimelate ⇌ 2-Oxoglutarate + N6-Acetyl-LL-2,6-diaminoheptanedioate | cytosol | 2.6.1.- | - | -
N-acetyl-L,L-diaminopimelate deacetylase | H2O + N6-Acetyl-LL-2,6-diaminoheptanedioate ⇌ LL-2,6-Diaminoheptanedioate + Acetate | cytosol | 3.5.1.47 | CLOINNGCF_009876425_00085 | -

Subsystem: Lysine biosynthesis